One subsystem of Lactobacillus reuteri strain CECT8605 (Tjmoutinho/Lactobacillus), a genome-scale metabolic model of Limosilactobacillus reuteri: 8 reactions and 10 genes.
The model file names no subsystems; reactions are grouped by the subsystem or pathway that their identifiers have in BiGG, VMH, KEGG or MetaCyc, so a group may be only a fragment of its pathway.

1. (S)-2-Methyl-3-oxopropanoyl-CoA:pyruvate carboxyltransferase, EC 2.1.3.1
   Pyruvate + D-methylmalonyl-CoA <=> Oxaloacetate + Propionyl-CoA  (cytosol)
   Genes: 1598_._288_._peg_._165

2. Malonyl-CoA:pyruvate carboxytransferase, EC 2.1.3.1
   Pyruvate + Malonyl-CoA <=> Acetyl-CoA + Oxaloacetate  (cytosol)
   Genes: 1598_._288_._peg_._165

3. propanoyl-CoA:phosphate propanoyltransferase, EC 2.3.1.-, 2.3.1.222, 2.3.1.8
   Phosphate + Propionyl-CoA <=> CoA + Propionyl phosphate  (cytosol)
   Genes: 1598_._288_._peg_._502

4. ATP:propanoate phosphotransferase, EC 2.7.2.1, 2.7.2.15
   ATP + Propionate <=> ADP + Propionyl phosphate  (cytosol)
   Genes: 1598_._288_._peg_._685

5. 3-oxopropanoate:NADP+ oxidoreductase (CoA-malonylating), EC 1.2.1.-, 1.2.1.18, 1.2.1.75
   NADP + CoA + 3-Oxopropanoate <=> NADPH + H+ + Malonyl-CoA  (cytosol)
   Genes: 1598_._288_._peg_._751

6. Propane-1,3-diol:NAD+ 1-oxidoreductase, EC 1.1.1.1, 1.1.1.202
   NADH + H+ + Propanal <=> NAD + Optal  (cytosol)
   Genes: 1598_._288_._peg_._54

7. 2-Hydroxybutyrate:NAD+ oxidoreductase, EC 1.1.1.27
   NAD + 2-Hydroxybutyrate <=> NADH + H+ + 2-Oxobutyrate  (cytosol)
   Genes: 1598_._288_._peg_._1367 or 1598_._288_._peg_._1625 or 1598_._288_._peg_._252 or 1598_._288_._peg_._835 or 1598_._288_._peg_._987

8. propanoyl-CoA:formate C-propanoyltransferase, EC 2.3.1.-, 2.3.1.54
   CoA + 2-Oxobutyrate => Formate + Propionyl-CoA  (cytosol)

Subsystem: Propanoate metabolism